Ralstonia_solanacearum_GMI1000_SEED_model (cdanielmachado/carveme_paper): Polycyclic aromatic hydrocarbon degradation
Organism: Ralstonia pseudosolanacearum GMI1000
3 reactions and 3 genes.
The model file names no subsystems; reactions are grouped by the subsystem or pathway that their identifiers have in BiGG, VMH, KEGG or MetaCyc, so a group may be only a fragment of its pathway.

1. rxn03921, EC 1.2.1.-
   H2O + NAD + 1-Hydroxy-2-naphthaldehyde <-> NADH + 2 H+ + 1-Hydroxy-2-naphthoate  (cytosol_0)
   Genes: RS_RS09985 or WP_011001923.1

2. rxn07609, EC 3.7.1.-
   H2O + 2-Hydroxy-6-oxo-6-(2-carboxyphenyl)-hexa-2,4-dienoate <-> H+ + Oxopent-4-enoate + Phthalate  (cytosol_0)
   Genes: RS_RS20080

3. 2 formylbenzoate NAD plus oxidoreductase, EC 1.2.1.78
   H2O + NAD + o-Formylbenzoic acid <-> NADH + 2 H+ + Phthalate  (cytosol_0)
   Genes: WP_011001923.1 or RS_RS09985